output_orthofinder_from_UTI89 (PaulineGHG/aucomana): NAD salvage pathway V (PNC V cycle)
Organism: an organism or community that the file does not name
4 reactions and 5 genes.

1. pyrazinamidase/nicotinamidase (NICOTINAMID-RXN)
   nicotinamide + H2O -> ammonium + nicotinate  (cytosol)
   Genes: (LF82_1676) or (LF82_595)

2. nicotinate phosphoribosyltransferase (NICOTINATEPRIBOSYLTRANS-RXN)
   nicotinate + ATP + 5-phospho-α-D-ribose 1-diphosphate + H2O -> β-nicotinate D-ribonucleotide + diphosphate + ADP + phosphate  (cytosol)
   Genes: LF82_1677

3. nicotinate-nucleotide adenylyltransferase (NICONUCADENYLYLTRAN-RXN)
   β-nicotinate D-ribonucleotide + ATP + H+ -> nicotinate adenine dinucleotide + diphosphate  (cytosol)
   Genes: LF82_1435

4. NH(3)-dependent NAD(+) synthetase (NAD-SYNTH-GLN-RXN)
   ATP + L-glutamine + nicotinate adenine dinucleotide + H2O -> H+ + L-glutamate + AMP + diphosphate + NAD+  (cytosol)
   Genes: LF82_1436